nim2_transposed_filled_constrained (YahyaFarooqi/AntiGEM): Amino acids and related molecules
Organism: Bacillus subtilis subsp. subtilis str. 168
9 reactions and 10 genes.
The model file names no subsystems; reactions are grouped by the subsystem or pathway that their identifiers have in BiGG, VMH, KEGG or MetaCyc, so a group may be only a fragment of its pathway.

1. Tetrahydrodipicolinate acetyltransferase, EC 2.3.1.-, 2.3.1.89
   Acetyl-CoA + H2O + 2,3,4,5-Tetrahydrodipicolinate → N Acetyl L 2 amino 6 oxopimelate + CoA  (cytosol)
   Genes: dapH

2. Acetyl L L diaminopimelate aminotransferase
   N Acetyl L 2 amino 6 oxopimelate + L-Glutamate → N6 Acetyl LL 2 6 diaminopimelate + 2-Oxoglutarate  (cytosol)
   Genes: dapX

3. N6 acetyl LL 2 6 diaminoheptanedioate amidohydrolase
   N6 Acetyl LL 2 6 diaminopimelate + H2O ⇌ LL-2,6-Diaminoheptanedioate + Acetate  (cytosol)
   Genes: dapI

4. Histidinol phosphate transaminase, EC 2.6.1.9
   L-Glutamate + 3-(Imidazol-4-yl)-2-oxopropyl phosphate ⇌ 2-Oxoglutarate + H+ + L-Histidinol phosphate  (cytosol)
   Genes: hisH or hisC

5. Imidazole glycerol 3 phosphate synthase, EC 4.1.3.-, 2.4.2.-
   L-Glutamine + 5-[(5-phospho-1-deoxyribulos-1-ylamino)methylideneamino]-1-(5-phosphoribosyl)imidazole-4-carboxamide → 5-Amino-1-(5-Phospho-D-ribosyl)imidazole-4-carboxamide + D-erythro-1-(Imidazol-4-yl)glycerol 3-phosphate + L-Glutamate + 2 H+  (cytosol)
   Genes: hisF

6. Imidazoleglycerol phosphate dehydratase, EC 4.2.1.19
   D-erythro-1-(Imidazol-4-yl)glycerol 3-phosphate + H+ → H2O + 3-(Imidazol-4-yl)-2-oxopropyl phosphate  (cytosol)
   Genes: hisB

7. Ornithine transacetylase, EC 2.3.1.35
   N2-Acetyl-L-ornithine + L-Glutamate ⇌ N-Acetyl-L-glutamate + L Ornithine  (cytosol)
   Genes: argJ

8. Ornithine carbamoyltransferase, EC 2.1.3.3
   Carbamoyl phosphate + L Ornithine ⇌ L-Citrulline + H+ + Phosphate  (cytosol)
   Genes: argF

9. Phosphoribosyl AMP cyclohydrolase, EC 3.5.4.19
   H2O + H+ + 1-(5-Phosphoribosyl)-AMP → 1-(5-Phosphoribosyl)-5-[(5-phosphoribosylamino)methylideneamino]imidazole-4-carboxamide  (cytosol)
   Genes: hisIE

Genes: dapH, dapX, dapI, hisH, hisC, hisF, hisB, argJ, argF, hisIE